Pathway: Carbon metabolism - Marinomonas foliarum
KEGG pathway mfoi01200
Organism: Marinomonas foliarum (Prokaryotes > Bacteria > other Gammaproteobacteria > Marinomonas)
Projected from a reference pathway through KEGG orthologs, so not all of it need apply to this organism.
Class: Pathway map

Pentose phosphate pathway (Pentose phosphate cycle) (module M00004, complete in this genome)
Step 1: beta-D-Glucose 6-phosphate => D-Glucono-1,5-lactone 6-phosphate. beta-D-Glucose 6-phosphate + NADP+ <=> D-Glucono-1,5-lactone 6-phosphate + NADPH + H+ (R02736, EC 1.1.1.363, 1.1.1.49). Catalysed by glucose-6-phosphate 1-dehydrogenase: zwf (JSY38_13480). Alternatively: beta-D-Glucose 6-phosphate + NAD+ <=> D-Glucono-1,5-lactone 6-phosphate + NADH + H+ (R10907, EC 1.1.1.363). Catalysed by glucose-6-phosphate 1-dehydrogenase: zwf.
Step 2: D-Glucono-1,5-lactone 6-phosphate => 6-Phospho-D-gluconate. D-Glucono-1,5-lactone 6-phosphate + H2O <=> 6-Phospho-D-gluconate (R02035, EC 3.1.1.31). Catalysed by 6-phosphogluconolactonase: JSY38_11065.
Step 3: 6-Phospho-D-gluconate => D-Ribulose 5-phosphate. 6-Phospho-D-gluconate + NADP+ <=> D-Ribulose 5-phosphate + CO2 + NADPH + H+ (R01528, EC 1.1.1.44). Catalysed by 6-phosphogluconate dehydrogenase: gndA (JSY38_13925). Alternatively: 6-Phospho-D-gluconate + NAD+ <=> D-Ribulose 5-phosphate + CO2 + NADH + H+ (R10221, EC 1.1.1.343). Catalysed by 6-phosphogluconate dehydrogenase: gndA.
Step 4: D-Ribulose 5-phosphate <=> D-Xylulose 5-phosphate (R01529, EC 5.1.3.1). Catalysed by ribulose-phosphate 3-epimerase: rpe (JSY38_13575).
Step 5: From the product of step 3: D-Ribulose 5-phosphate <=> D-Ribose 5-phosphate. D-Ribose 5-phosphate <=> D-Ribulose 5-phosphate (R01056, EC 5.3.1.6). Catalysed by ribose 5-phosphate isomerase A: rpiA (JSY38_08005); ribose 5-phosphate isomerase B: JSY38_15675.
Step 6: D-Ribose 5-phosphate + D-Xylulose 5-phosphate <=> Sedoheptulose 7-phosphate + D-Glyceraldehyde 3-phosphate. Sedoheptulose 7-phosphate + D-Glyceraldehyde 3-phosphate <=> D-Ribose 5-phosphate + D-Xylulose 5-phosphate (R01641, EC 2.2.1.1). Catalysed by transketolase: tkt (JSY38_08525), tkt (JSY38_15285), JSY38_15665, JSY38_15670.
Step 7: Sedoheptulose 7-phosphate + D-Glyceraldehyde 3-phosphate <=> D-Erythrose 4-phosphate + D-Fructose 6-phosphate (R08575, EC 2.2.1.2). Catalysed by transaldolase: tal (JSY38_15280), tal (JSY38_17695).
Step 8: D-Erythrose 4-phosphate + D-Xylulose 5-phosphate <=> D-Fructose 6-phosphate + D-Glyceraldehyde 3-phosphate. D-Fructose 6-phosphate + D-Glyceraldehyde 3-phosphate <=> D-Erythrose 4-phosphate + D-Xylulose 5-phosphate (R01067, EC 2.2.1.1). Catalysed by transketolase: tkt, JSY38_15665, JSY38_15670.
Step 9: D-Fructose 6-phosphate <=> alpha-D-Glucose 6-phosphate. alpha-D-Glucose 6-phosphate <=> D-Fructose 6-phosphate (R13199, EC 5.3.1.9). Catalysed by glucose-6-phosphate isomerase: pgi (JSY38_07430).
Step 10: alpha-D-Glucose 6-phosphate <=> beta-D-Glucose 6-phosphate (R02739, EC 5.3.1.9). Catalysed by glucose-6-phosphate isomerase: pgi.

Citrate cycle (TCA cycle, Krebs cycle) (module M00009, complete in this genome)
Step 1: Acetyl-CoA + Oxaloacetate <=> Citrate. Citrate + CoA <=> Acetyl-CoA + H2O + Oxaloacetate (R00351, EC 2.3.3.1, 2.3.3.5). Catalysed by citrate synthase: gltA (JSY38_16510); 2-methylcitrate synthase: prpC (JSY38_13040).
Step 2: Citrate => Isocitrate. Citrate <=> cis-Aconitate + H2O (R01325, EC 4.2.1.3). Catalysed by aconitate hydratase 2 / 2-methylisocitrate dehydratase: JSY38_18380; aconitate hydratase A / 2-methylisocitrate dehydratase: acnA (JSY38_17465). Then: Isocitrate <=> cis-Aconitate + H2O (R01900, EC 4.2.1.3). Catalysed by aconitate hydratase 2 / 2-methylisocitrate dehydratase: JSY38_18380; aconitate hydratase A / 2-methylisocitrate dehydratase: acnA. Alternatively: Citrate <=> Isocitrate (R01324, EC 4.2.1.3). Catalysed by aconitate hydratase 2 / 2-methylisocitrate dehydratase: JSY38_18380; aconitate hydratase A / 2-methylisocitrate dehydratase: acnA.
Step 3: Isocitrate => 2-Oxoglutarate. Isocitrate + NADP+ <=> Oxalosuccinate + NADPH + H+ (R01899, EC 1.1.1.42). Catalysed by isocitrate dehydrogenase: JSY38_14840. Then: Oxalosuccinate <=> 2-Oxoglutarate + CO2 (R00268, EC 1.1.1.42). Catalysed by isocitrate dehydrogenase: JSY38_14840. Alternatively: Isocitrate + NADP+ <=> 2-Oxoglutarate + CO2 + NADPH + H+ (R00267, EC 1.1.1.42). Catalysed by isocitrate dehydrogenase: JSY38_14840.
Step 4: 2-Oxoglutarate + Enzyme N6-(lipoyl)lysine => [Dihydrolipoyllysine-residue succinyltransferase] S-succinyldihydrolipoyllysine. 2-Oxoglutarate + Thiamin diphosphate <=> 3-Carboxy-1-hydroxypropyl-ThPP + CO2 (R00621, EC 1.2.4.2). Catalysed by 2-oxoglutarate dehydrogenase E1 component: JSY38_16535. Then: 3-Carboxy-1-hydroxypropyl-ThPP + Enzyme N6-(lipoyl)lysine <=> [Dihydrolipoyllysine-residue succinyltransferase] S-succinyldihydrolipoyllysine + Thiamin diphosphate (R03316, EC 1.2.4.2). Catalysed by 2-oxoglutarate dehydrogenase E1 component: JSY38_16535. Alternatively: 2-Oxoglutarate + Enzyme N6-(lipoyl)lysine <=> [Dihydrolipoyllysine-residue succinyltransferase] S-succinyldihydrolipoyllysine + CO2 (R01700, EC 1.2.4.2). Catalysed by 2-oxoglutarate dehydrogenase E1 component: JSY38_16535.
Step 5: [Dihydrolipoyllysine-residue succinyltransferase] S-succinyldihydrolipoyllysine => Succinyl-CoA + Enzyme N6-(dihydrolipoyl)lysine. Succinyl-CoA + Enzyme N6-(dihydrolipoyl)lysine <=> CoA + [Dihydrolipoyllysine-residue succinyltransferase] S-succinyldihydrolipoyllysine (R02570, EC 2.3.1.61). Catalysed by 2-oxoglutarate dehydrogenase E2 component (dihydrolipoamide succinyltransferase): odhB (JSY38_16540).
Step 6: Enzyme N6-(dihydrolipoyl)lysine => Enzyme N6-(lipoyl)lysine. Enzyme N6-(dihydrolipoyl)lysine + NAD+ <=> Enzyme N6-(lipoyl)lysine + NADH + H+ (R07618, EC 1.8.1.4). Catalysed by dihydrolipoyl dehydrogenase: lpdA (JSY38_09550), lpdA (JSY38_16545).
Step 7: Succinyl-CoA <=> Succinate. ATP + Succinate + CoA <=> ADP + Orthophosphate + Succinyl-CoA (R00405, EC 6.2.1.5). Catalysed by succinyl-CoA synthetase alpha subunit: sucD (JSY38_16555); succinyl-CoA synthetase beta subunit: sucC (JSY38_16550).
Step 8: Succinate <=> Fumarate. Quinone + Succinate <=> Hydroquinone + Fumarate (R02164, EC 1.3.5.1). Catalysed by succinate dehydrogenase flavoprotein subunit: JSY38_16525; succinate dehydrogenase iron-sulfur subunit: JSY38_16530; succinate dehydrogenase cytochrome b subunit: sdhC (JSY38_16515); succinate dehydrogenase membrane anchor subunit: sdhD (JSY38_16520).
Step 9: Fumarate <=> (S)-Malate. (S)-Malate <=> Fumarate + H2O (R01082, EC 4.2.1.2). Catalysed by fumarate hydratase, class I: JSY38_01125; fumarate hydratase, class II: JSY38_12750.
Step 10: (S)-Malate => Oxaloacetate. (S)-Malate + Quinone <=> Oxaloacetate + Hydroquinone (R00361, EC 1.1.5.4). Catalysed by malate dehydrogenase (quinone): mqo (JSY38_11830).

Glycolysis, core module involving three-carbon compounds (module M00002, complete in this genome)
Step 1: Glycerone phosphate <=> D-Glyceraldehyde 3-phosphate. D-Glyceraldehyde 3-phosphate <=> Glycerone phosphate (R01015, EC 5.3.1.1). Catalysed by triosephosphate isomerase (TIM): JSY38_13400.
Step 2: D-Glyceraldehyde 3-phosphate <=> 3-Phospho-D-glyceroyl phosphate. D-Glyceraldehyde 3-phosphate + Orthophosphate + NAD+ <=> 3-Phospho-D-glyceroyl phosphate + NADH + H+ (R01061, EC 1.2.1.12). Catalysed by glyceraldehyde 3-phosphate dehydrogenase (phosphorylating): gap (JSY38_05535), JSY38_12150.
Step 3: 3-Phospho-D-glyceroyl phosphate <=> 3-Phospho-D-glycerate. ATP + 3-Phospho-D-glycerate <=> ADP + 3-Phospho-D-glyceroyl phosphate (R01512, EC 2.7.2.3). Catalysed by phosphoglycerate kinase: JSY38_08515.
Step 4: 3-Phospho-D-glycerate <=> 2-Phospho-D-glycerate. 2-Phospho-D-glycerate <=> 3-Phospho-D-glycerate (R01518, EC 5.4.2.12). Catalysed by 2,3-bisphosphoglycerate-independent phosphoglycerate mutase: JSY38_07070.
Step 5: 2-Phospho-D-glycerate <=> Phosphoenolpyruvate. 2-Phospho-D-glycerate <=> Phosphoenolpyruvate + H2O (R00658, EC 4.2.1.11). Catalysed by enolase 1/2/3: eno (JSY38_04495).
Step 6: Phosphoenolpyruvate => Pyruvate. ATP + Pyruvate <=> ADP + Phosphoenolpyruvate (R00200, EC 2.7.1.40). Catalysed by pyruvate kinase: pyk (JSY38_05540).

Methylcitrate cycle (module M00982, complete in this genome)
Step 1: Oxaloacetate + Propanoyl-CoA <=> 2-Methylcitrate. 2-Methylcitrate + CoA <=> Propanoyl-CoA + Oxaloacetate + H2O (R00931, EC 2.3.3.5). Catalysed by 2-methylcitrate synthase: prpC.
Step 2: 2-Methylcitrate => 2-Methyl-trans-aconitate. Reaction R11263. No gene is listed for this step.
Step 3: 2-Methyl-trans-aconitate => (Z)-But-2-ene-1,2,3-tricarboxylate. Reaction R11264. No gene is listed for this step.
* Alternative to steps 2-3: 2-Methylcitrate => (Z)-But-2-ene-1,2,3-tricarboxylate. 2-Methylcitrate <=> (Z)-But-2-ene-1,2,3-tricarboxylate + H2O (R04424, EC 4.2.1.79). Catalysed by 2-methylcitrate dehydratase: prpD (JSY38_13035).
Step 4: (Z)-But-2-ene-1,2,3-tricarboxylate <=> (2S,3R)-3-Hydroxybutane-1,2,3-tricarboxylate. (2S,3R)-3-Hydroxybutane-1,2,3-tricarboxylate <=> (Z)-But-2-ene-1,2,3-tricarboxylate + H2O (R04425, EC 4.2.1.99). Catalysed by aconitate hydratase 2 / 2-methylisocitrate dehydratase: JSY38_18380; aconitate hydratase A / 2-methylisocitrate dehydratase: acnA.
Step 5: (2S,3R)-3-Hydroxybutane-1,2,3-tricarboxylate <=> Succinate. (2S,3R)-3-Hydroxybutane-1,2,3-tricarboxylate <=> Pyruvate + Succinate (R00409, EC 4.1.3.30). Catalysed by isocitrate/methylisocitrate lyase: JSY38_05015; methylisocitrate lyase: prpB (JSY38_13045).
Step 6: Succinate <=> Fumarate. Reaction R02164 (JSY38_16525, JSY38_16530, sdhC, sdhD), as in step 8 of module M00009.
Step 7: Fumarate <=> (S)-Malate. Reaction R01082 (JSY38_01125, JSY38_12750), as in step 9 of module M00009.
Step 8: (S)-Malate => Oxaloacetate. Reaction R00361 (mqo), as in step 10 of module M00009.

Entner-Doudoroff pathway, glucose-6P => glyceraldehyde-3P + pyruvate (module M00008, complete in this genome)
Step 1: beta-D-Glucose 6-phosphate => D-Glucono-1,5-lactone 6-phosphate. Reaction R02736 (zwf), as in step 1 of module M00004.
Step 2: D-Glucono-1,5-lactone 6-phosphate => 6-Phospho-D-gluconate. Reaction R02035 (JSY38_11065), as in step 2 of module M00004.
Step 3: 6-Phospho-D-gluconate => 2-Dehydro-3-deoxy-6-phospho-D-gluconate. 6-Phospho-D-gluconate <=> 2-Dehydro-3-deoxy-6-phospho-D-gluconate + H2O (R02036, EC 4.2.1.12). Catalysed by phosphogluconate dehydratase: JSY38_05530.
Step 4: 2-Dehydro-3-deoxy-6-phospho-D-gluconate <=> D-Glyceraldehyde 3-phosphate + Pyruvate (R05605, EC 4.1.2.14). Catalysed by 2-dehydro-3-deoxyphosphogluconate aldolase / (4S)-4-hydroxy-2-oxoglutarate aldolase: JSY38_13485.

Glycine cleavage system (module M00621, complete in this genome)
Step 1: Glycine + Lipoylprotein <=> [Protein]-S8-aminomethyldihydrolipoyllysine + CO2 (R03425, EC 1.4.4.2). Catalysed by glycine cleavage system P protein (glycine dehydrogenase): gcvP (JSY38_00990).
Step 2: [Protein]-S8-aminomethyldihydrolipoyllysine + Tetrahydrofolate <=> Dihydrolipoylprotein + 5,10-Methylenetetrahydrofolate + Ammonia (R04125, EC 2.1.2.10). Catalysed by glycine cleavage system T protein (aminomethyltransferase): gcvT (JSY38_00975).
Step 3: Dihydrolipoylprotein => Lipoylprotein. Dihydrolipoylprotein + NAD+ <=> Lipoylprotein + NADH + H+ (R03815, EC 1.8.1.4). Catalysed by dihydrolipoyl dehydrogenase: lpdA.
Step 4: From the substrate of step 2: Glycine + Tetrahydrofolate => Ammonia + 5,10-Methylenetetrahydrofolate. Glycine + Tetrahydrofolate + NAD+ <=> 5,10-Methylenetetrahydrofolate + Ammonia + CO2 + NADH + H+ (R01221, EC 1.4.1.27). Catalysed by glycine cleavage system P protein (glycine dehydrogenase): gcvP; dihydrolipoyl dehydrogenase: lpdA; glycine cleavage system T protein (aminomethyltransferase): gcvT; glycine cleavage system H protein: gcvH (JSY38_00985).

Serine biosynthesis, glycerate-3P => serine (module M00020, complete in this genome)
Step 1: 3-Phospho-D-glycerate => 3-Phosphonooxypyruvate. 3-Phospho-D-glycerate + NAD+ <=> 3-Phosphonooxypyruvate + NADH + H+ (R01513, EC 1.1.1.95). Catalysed by D-3-phosphoglycerate dehydrogenase / 2-oxoglutarate reductase: JSY38_03220, serA (JSY38_08475).
Step 2: 3-Phosphonooxypyruvate => O-Phospho-L-serine. O-Phospho-L-serine + 2-Oxoglutarate <=> 3-Phosphonooxypyruvate + L-Glutamate (R04173, EC 2.6.1.52). Catalysed by phosphoserine aminotransferase: serC (JSY38_16240).
Step 3: O-Phospho-L-serine => L-Serine. O-Phospho-L-serine + H2O <=> L-Serine + Orthophosphate (R00582, EC 3.1.3.3). Catalysed by phosphoserine phosphatase: serB (JSY38_04440).

Cysteine biosynthesis, serine => cysteine (module M00021, complete in this genome)
Step 1: L-Serine => O-Acetyl-L-serine. L-Serine + Acetyl-CoA <=> O-Acetyl-L-serine + CoA (R00586, EC 2.3.1.30). Catalysed by serine O-acetyltransferase: cysE (JSY38_14420).
Step 2: O-Acetyl-L-serine + Hydrogen sulfide => L-Cysteine. O-Acetyl-L-serine + Hydrogen sulfide <=> L-Cysteine + Acetate (R00897, EC 2.5.1.47). Catalysed by cysteine synthase: cysK (JSY38_17660).

Phosphate acetyltransferase-acetate kinase pathway, acetyl-CoA => acetate (module M00579, complete in this genome)
Step 1: Acetyl-CoA <=> Acetyl phosphate. Acetyl-CoA + Orthophosphate <=> CoA + Acetyl phosphate (R00230, EC 2.3.1.8). Catalysed by phosphate acetyltransferase: pta (JSY38_01040).
Step 2: Acetyl phosphate <=> Acetate. ATP + Acetate <=> ADP + Acetyl phosphate (R00315, EC 2.7.2.1). Catalysed by acetate kinase: JSY38_01035.

Reductive pentose phosphate cycle (Calvin cycle) (module M00165, partly present)
Step 1: CO2 + D-Ribulose 1,5-bisphosphate => 3-Phospho-D-glycerate. Reaction R00024. No gene is listed for this step.
Step 2: 3-Phospho-D-glycerate <=> 3-Phospho-D-glyceroyl phosphate. Reaction R01512 (JSY38_08515), as in step 3 of module M00002.
Step 3: 3-Phospho-D-glyceroyl phosphate <=> D-Glyceraldehyde 3-phosphate. Reaction R01061 (gap, JSY38_12150), as in step 2 of module M00002.
Step 4: D-Glyceraldehyde 3-phosphate <=> Glycerone phosphate. Reaction R01015 (JSY38_13400), as in step 1 of module M00002.
Step 5: D-Glyceraldehyde 3-phosphate + Glycerone phosphate <=> D-Fructose 1,6-bisphosphate. D-Fructose 1,6-bisphosphate <=> Glycerone phosphate + D-Glyceraldehyde 3-phosphate (R01068, EC 4.1.2.13). Catalysed by fructose-bisphosphate aldolase, class II: JSY38_08510.
Step 6: D-Fructose 1,6-bisphosphate => D-Fructose 6-phosphate. D-Fructose 1,6-bisphosphate + H2O <=> D-Fructose 6-phosphate + Orthophosphate (R00762, EC 3.1.3.11). Catalysed by fructose-1,6-bisphosphatase I: JSY38_08015.
Step 7: D-Fructose 6-phosphate + D-Glyceraldehyde 3-phosphate <=> D-Erythrose 4-phosphate + D-Xylulose 5-phosphate. Reaction R01067 (tkt, JSY38_15665, JSY38_15670), as in step 8 of module M00004.
Step 8: D-Erythrose 4-phosphate + Glycerone phosphate => Sedoheptulose 1,7-bisphosphate. Sedoheptulose 1,7-bisphosphate <=> Glycerone phosphate + D-Erythrose 4-phosphate (R01829, EC 4.1.2.13). Catalysed by fructose-bisphosphate aldolase, class II: JSY38_08510.
Step 9: From the product of step 7: D-Erythrose 4-phosphate + D-Fructose 6-phosphate <=> Sedoheptulose 7-phosphate + D-Glyceraldehyde 3-phosphate. Reaction R08575 (tal), as in step 7 of module M00004.
Step 10: From the product of step 8: Sedoheptulose 1,7-bisphosphate => Sedoheptulose 7-phosphate. Reaction R01845. No gene is listed for this step.
Step 11: Sedoheptulose 7-phosphate + D-Glyceraldehyde 3-phosphate <=> D-Ribose 5-phosphate + D-Xylulose 5-phosphate. Reaction R01641 (tkt, JSY38_15665, JSY38_15670), as in step 6 of module M00004.
Step 12: D-Ribose 5-phosphate <=> D-Ribulose 5-phosphate. Reaction R01056 (rpiA, JSY38_15675), as in step 5 of module M00004.
Step 13: From the product of step 11: D-Xylulose 5-phosphate <=> D-Ribulose 5-phosphate. Reaction R01529 (rpe), as in step 4 of module M00004.
Step 14: D-Ribulose 5-phosphate => D-Ribulose 1,5-bisphosphate. Reaction R01523. No gene is listed for this step.

Photorespiration (module M00532, partly present)
Step 1: D-Ribulose 1,5-bisphosphate => 2-Phosphoglycolate + 3-Phospho-D-glycerate. Reaction R03140. No gene is listed for this step.
Step 2: 2-Phosphoglycolate => Glycolate. Reaction R01334. No gene is listed for this step.
Step 3: Glycolate + Oxygen => Glyoxylate + Hydrogen peroxide. Reaction R00475. No gene is listed for this step.
Step 4: Hydrogen peroxide => Oxygen. Reaction R00009. No gene is listed for this step.
Step 5: From the product of step 3: Glyoxylate + L-Glutamate => 2-Oxoglutarate + Glycine. Glycine + 2-Oxoglutarate <=> Glyoxylate + L-Glutamate (R00372, EC 2.6.1.44). Catalysed by alanine-glyoxylate transaminase / serine-glyoxylate transaminase / serine-pyruvate transaminase: JSY38_02345.
* Alternative to step 5: Glyoxylate => Glycine. L-Alanine + Glyoxylate <=> Pyruvate + Glycine (R00369, EC 2.6.1.44). Catalysed by alanine-glyoxylate transaminase / serine-glyoxylate transaminase / serine-pyruvate transaminase: JSY38_02345.
Step 6: Glycine => L-Serine. 5,10-Methylenetetrahydrofolate + Glycine + H2O <=> Tetrahydrofolate + L-Serine (R00945, EC 2.1.2.1). Catalysed by glycine hydroxymethyltransferase: JSY38_00980.
Step 7: L-Serine + Glyoxylate <=> Hydroxypyruvate + Glycine (R00588, EC 2.6.1.45). Catalysed by alanine-glyoxylate transaminase / serine-glyoxylate transaminase / serine-pyruvate transaminase: JSY38_02345.
Step 8: Hydroxypyruvate => D-Glycerate. D-Glycerate + NAD+ <=> Hydroxypyruvate + NADH + H+ (R01388, EC 1.1.1.29). Catalysed by glycerate dehydrogenase: JSY38_00560. Alternatively: D-Glycerate + NADP+ <=> Hydroxypyruvate + NADPH + H+ (R01392, EC 1.1.1.79). Catalysed by glyoxylate/succinic semialdehyde reductase: JSY38_17480.
Step 9: D-Glycerate => 3-Phospho-D-glycerate. ATP + D-Glycerate <=> ADP + 3-Phospho-D-glycerate (R01514, EC 2.7.1.31). Catalysed by D-glycerate 3-kinase: JSY38_06180.
Step 10: From the product of step 7: Glycine => Ammonia. Reaction R01221 (gcvP, lpdA, gcvT, gcvH), as in step 4 of module M00621.

Formaldehyde assimilation, serine pathway (module M00346, partly present)
Step 1: Glycine => L-Serine. Reaction R00945 (JSY38_00980), as in step 6 of module M00532.
Step 2: L-Serine => Hydroxypyruvate. Reaction R00588 (JSY38_02345), as in step 7 of module M00532.
Step 3: Hydroxypyruvate => D-Glycerate. Reaction R01388 (JSY38_00560), as in step 8 of module M00532.
Step 4: D-Glycerate => 2-Phospho-D-glycerate. D-Glycerate + ATP <=> 2-Phospho-D-glycerate + ADP (R08572, EC 2.7.1.165). Catalysed by glycerate 2-kinase: JSY38_10255.
Step 5: 2-Phospho-D-glycerate <=> Phosphoenolpyruvate. Reaction R00658 (eno), as in step 5 of module M00002.
Step 6: Phosphoenolpyruvate => Oxaloacetate. Orthophosphate + Oxaloacetate <=> H2O + Phosphoenolpyruvate + CO2 (R00345, EC 4.1.1.31). Catalysed by phosphoenolpyruvate carboxylase: ppc (JSY38_04720).
Step 7: Oxaloacetate <=> (S)-Malate. Reaction R00342. No gene is listed for this step.
Step 8: (S)-Malate => L-Malyl-CoA. Reaction R01256. No gene is listed for this step.
Step 9: L-Malyl-CoA <=> Glyoxylate. Reaction R00473. No gene is listed for this step.
Step 10: Glyoxylate => Glycine. Reaction R00588 (JSY38_02345), as in step 7 of module M00532.

Glyoxylate cycle (module M00012, partly present)
Step 1: Acetyl-CoA + Oxaloacetate <=> Citrate. Reaction R00351 (gltA, prpC), as in step 1 of module M00009.
Step 2: Citrate => cis-Aconitate. Reaction R01325 (JSY38_18380, acnA), as in step 2 of module M00009.
Step 3: cis-Aconitate => Isocitrate. Reaction R01900 (JSY38_18380, acnA), as in step 2 of module M00009.
Step 4: Isocitrate => Glyoxylate. Isocitrate <=> Succinate + Glyoxylate (R00479, EC 4.1.3.1). Catalysed by isocitrate/methylisocitrate lyase: JSY38_05015.
Step 5: Acetyl-CoA + Glyoxylate <=> (S)-Malate. (S)-Malate + CoA <=> Acetyl-CoA + H2O + Glyoxylate (R00472, EC 2.3.3.9). Catalysed by malate synthase: JSY38_05020.
Step 6: (S)-Malate <=> Oxaloacetate. Reaction R00342. No gene is listed for this step.

Further reactions
* Acetyl-CoA => Malonyl-CoA. ATP + Acetyl-CoA + HCO3- <=> ADP + Orthophosphate + Malonyl-CoA (R00742, EC 6.4.1.2). Catalysed by acetyl-CoA carboxylase, biotin carboxylase subunit: accC (JSY38_16035); acetyl-CoA carboxylase carboxyl transferase subunit alpha: accA (JSY38_04550); acetyl-CoA carboxylase carboxyl transferase subunit beta: JSY38_18145; acetyl-CoA carboxylase biotin carboxyl carrier protein: JSY38_16040.
* 3-Hydroxypropionyl-CoA => Propenoyl-CoA. 3-Hydroxypropionyl-CoA <=> Propenoyl-CoA + H2O (R03045, EC 4.2.1.17). Catalysed by 3-hydroxyacyl-CoA dehydrogenase / enoyl-CoA hydratase / 3-hydroxybutyryl-CoA epimerase / enoyl-CoA isomerase: fadB (JSY38_03230).
* (R)-Methylmalonyl-CoA <=> Succinyl-CoA (R00833, EC 5.4.99.2). Catalysed by methylmalonyl-CoA mutase: JSY38_15415.
* Succinate semialdehyde <=> 4-Hydroxybutanoic acid. 4-Hydroxybutanoic acid + NADP+ <=> Succinate semialdehyde + H+ + NADPH (R09281, EC 1.1.1.-). Catalysed by glyoxylate/succinic semialdehyde reductase: JSY38_17480.
* Crotonoyl-CoA <=> (S)-3-Hydroxybutanoyl-CoA. (S)-3-Hydroxybutanoyl-CoA <=> Crotonoyl-CoA + H2O (R03026, EC 4.2.1.17). Catalysed by 3-hydroxyacyl-CoA dehydrogenase / enoyl-CoA hydratase / 3-hydroxybutyryl-CoA epimerase / enoyl-CoA isomerase: fadB.
* (S)-3-Hydroxybutanoyl-CoA <=> Acetoacetyl-CoA. (S)-3-Hydroxybutanoyl-CoA + NAD+ <=> Acetoacetyl-CoA + NADH + H+ (R01975, EC 1.1.1.35). Catalysed by 3-hydroxyacyl-CoA dehydrogenase / enoyl-CoA hydratase / 3-hydroxybutyryl-CoA epimerase / enoyl-CoA isomerase: fadB.
* Acetoacetyl-CoA <=> Acetyl-CoA. 2 Acetyl-CoA <=> CoA + Acetoacetyl-CoA (R00238, EC 2.3.1.9). Catalysed by acetyl-CoA C-acetyltransferase: JSY38_15760.
* Pyruvate => Phosphoenolpyruvate. ATP + Pyruvate + H2O <=> AMP + Phosphoenolpyruvate + Orthophosphate (R00199, EC 2.7.9.2). Catalysed by pyruvate, water dikinase: ppsA (JSY38_03985).
* (R)-3-Hydroxybutanoyl-CoA <=> Crotonoyl-CoA. (R)-3-Hydroxybutanoyl-CoA <=> Crotonoyl-CoA + H2O (R03027, EC 4.2.1.55). Catalysed by 3-hydroxybutyryl-CoA dehydratase: JSY38_00755.
* Pyruvate => Oxaloacetate. ATP + Pyruvate + HCO3- <=> ADP + Orthophosphate + Oxaloacetate (R00344, EC 6.4.1.1). Catalysed by pyruvate carboxylase subunit A: JSY38_12265; pyruvate carboxylase subunit B: oadA (JSY38_12270).
* alpha-D-Glucose => alpha-D-Glucose 6-phosphate. ATP + alpha-D-Glucose <=> ADP + alpha-D-Glucose 6-phosphate (R01786, EC 2.7.1.2). Catalysed by glucokinase: glk (JSY38_13475).
* Acetate => Acetyl-CoA. ATP + Acetate + CoA <=> AMP + Diphosphate + Acetyl-CoA (R00235, EC 6.2.1.1). Catalysed by acetyl-CoA synthetase: acs (JSY38_15915).
* 10-Formyltetrahydrofolate => 5,10-Methenyltetrahydrofolate. 5,10-Methenyltetrahydrofolate + H2O <=> 10-Formyltetrahydrofolate + H+ (R01655, EC 3.5.4.9). Catalysed by methylenetetrahydrofolate dehydrogenase (NADP+) / methenyltetrahydrofolate cyclohydrolase: folD (JSY38_06040).
* 5,10-Methenyltetrahydrofolate => 5,10-Methylenetetrahydrofolate. 5,10-Methylenetetrahydrofolate + NADP+ <=> 5,10-Methenyltetrahydrofolate + NADPH (R01220, EC 1.5.1.5). Catalysed by methylenetetrahydrofolate dehydrogenase (NADP+) / methenyltetrahydrofolate cyclohydrolase: folD.
* 3-Oxopropanoate => Acetyl-CoA. 3-Oxopropanoate + CoA + NAD+ <=> Acetyl-CoA + CO2 + NADH + H+ (R00705, EC 1.2.1.18, 1.2.1.27). Catalysed by malonate-semialdehyde dehydrogenase (acetylating) / methylmalonate-semialdehyde dehydrogenase: JSY38_06450.
* 3-Oxopropanoate => Acetyl-CoA. 3-Oxopropanoate + CoA + NADP+ <=> Acetyl-CoA + CO2 + NADPH + H+ (R00706, EC 1.2.1.18). Catalysed by malonate-semialdehyde dehydrogenase (acetylating) / methylmalonate-semialdehyde dehydrogenase: JSY38_06450.
* 2-Dehydro-3-deoxy-D-gluconate => 2-Dehydro-3-deoxy-6-phospho-D-gluconate. ATP + 2-Dehydro-3-deoxy-D-gluconate <=> ADP + 2-Dehydro-3-deoxy-6-phospho-D-gluconate (R01541, EC 2.7.1.45). Catalysed by 2-dehydro-3-deoxygluconokinase: JSY38_12665.
* Oxaloacetate => Phosphoenolpyruvate. ATP + Oxaloacetate <=> ADP + Phosphoenolpyruvate + CO2 (R00341, EC 4.1.1.49). Catalysed by phosphoenolpyruvate carboxykinase (ATP): JSY38_13930.
* (S)-Malate <=> Pyruvate + CO2. (S)-Malate + NADP+ <=> Pyruvate + CO2 + NADPH + H+ (R00216, EC 1.1.1.40). Catalysed by malate dehydrogenase (oxaloacetate-decarboxylating)(NADP+): JSY38_07940.
* D-Ribose 5-phosphate <=> 5-Phospho-alpha-D-ribose 1-diphosphate. ATP + D-Ribose 5-phosphate <=> AMP + 5-Phospho-alpha-D-ribose 1-diphosphate (R01049, EC 2.7.6.1). Catalysed by ribose-phosphate pyrophosphokinase: JSY38_05055, JSY38_05715.
* Pyruvate => Acetyl-CoA. Pyruvate + CoA + NAD+ <=> Acetyl-CoA + CO2 + NADH + H+ (R00209, EC 1.2.1.104). Catalysed by pyruvate dehydrogenase E1 component: aceE (JSY38_01025); dihydrolipoyl dehydrogenase: lpdA; pyruvate dehydrogenase E2 component (dihydrolipoyllysine-residue acetyltransferase): aceF (JSY38_01020).
* Crotonoyl-CoA => Butanoyl-CoA. Butanoyl-CoA + NAD+ <=> Crotonoyl-CoA + NADH + H+ (R01171, EC 1.3.1.44). Catalysed by enoyl-[acyl-carrier protein] reductase / trans-2-enoyl-CoA reductase (NAD+): JSY38_16210.
* 2-Oxoglutarate => Succinyl-CoA. 2-Oxoglutarate + CoA + NAD+ <=> Succinyl-CoA + CO2 + NADH + H+ (R08549, EC 1.2.1.105). Catalysed by 2-oxoglutarate dehydrogenase E1 component: JSY38_16535; dihydrolipoyl dehydrogenase: lpdA; 2-oxoglutarate dehydrogenase E2 component (dihydrolipoamide succinyltransferase): odhB.
* alpha-D-Glucose 6-phosphate <=> beta-D-Fructose 6-phosphate (R02740, EC 5.3.1.9). Catalysed by glucose-6-phosphate isomerase: pgi.
* L-Serine => Ammonia + Pyruvate. L-Serine <=> Pyruvate + Ammonia (R00220, EC 4.3.1.17, 4.3.1.19). Catalysed by L-serine dehydratase: JSY38_14790; threonine dehydratase: ilvA (JSY38_08000).
* Formate => CO2. Formate + NAD+ <=> H+ + CO2 + NADH (R00519, EC 1.17.1.9). Catalysed by formate dehydrogenase major subunit: fdhF (JSY38_00745); formate dehydrogenase iron-sulfur subunit: JSY38_00740; formate dehydrogenase subunit delta: JSY38_00750; formate dehydrogenase subunit gamma: JSY38_00735.
* D-Gluconic acid => 6-Phospho-D-gluconate. ATP + D-Gluconic acid <=> ADP + 6-Phospho-D-gluconate (R01737, EC 2.7.1.12). Catalysed by gluconokinase: JSY38_07220.
* Formaldehyde => Formate. S-Formylglutathione + H2O <=> Formate + Glutathione (R00527, EC 3.1.2.12). Catalysed by S-formylglutathione hydrolase: fghA (JSY38_12785).
* Formaldehyde => Formate. Formaldehyde + NAD+ + H2O <=> Formate + NADH + H+ (R00604, EC 1.2.1.46). Catalysed by glutathione-independent formaldehyde dehydrogenase: fdhA (JSY38_15740).
* Formaldehyde => Formate. S-(Hydroxymethyl)glutathione + NAD+ <=> S-Formylglutathione + NADH + H+ (R06983, EC 1.1.1.284). Catalysed by S-(hydroxymethyl)glutathione dehydrogenase / alcohol dehydrogenase: JSY38_12780.

Modules complete in this genome
* Serine biosynthesis, glycerate-3P => serine (M00020)
* Cysteine biosynthesis, serine => cysteine (M00021)
* Citrate cycle, first carbon oxidation, oxaloacetate => 2-oxoglutarate (M00010)
* Citrate cycle, second carbon oxidation, 2-oxoglutarate => oxaloacetate (M00011)
* Glycolysis, core module involving three-carbon compounds (M00002)
* Pentose phosphate pathway (Pentose phosphate cycle) (M00004)
* PRPP biosynthesis, ribose-5P => PRPP (M00005)
* Pentose phosphate pathway, oxidative phase, glucose-6P => ribulose-5P (M00006)
* Pentose phosphate pathway, non-oxidative phase, fructose-6P => ribose-5P (M00007)
* Entner-Doudoroff pathway, glucose-6P => glyceraldehyde-3P + pyruvate (M00008)
* Citrate cycle (TCA cycle, Krebs cycle) (M00009)
* Glycine cleavage system (M00621)
* Phosphate acetyltransferase-acetate kinase pathway, acetyl-CoA => acetate (M00579)
* Pyruvate oxidation, pyruvate => acetyl-CoA (M00307)
* Methylcitrate cycle (M00982)
